AGORA2 Escherichia coli PA40: Cell wall biosynthesis
Organism: Escherichia coli PA40
36 reactions and 22 genes.

reaction | equation | compartment | EC | gene rule | PMID
ETHAAL: Ethanolamine ammonia-lyase | Ethanolamine → Acetaldehyde + Ammonium | cytosol | 4.3.1.7 | BE99_RS09200 or BE99_RS09205 | -
G1PACT: glucosamine-1-phosphate N-acetyltransferase | Acetyl-CoA + D-Glucosamine 1-phosphate → N-Acetyl-D-glucosamine 1-phosphate + CoA + H+ | cytosol | 2.3.1.157 | 1005508.3.5045_5_4.peg | -
GLNSP1: glutamine synthetase (uaaAgld) | ATP + Ammonium + Undecaprenyl-diphospho-N-acetylmuramoyl-(N-acetylglucosamine)-L-alanyl-D-glutamyl-L-lysyl-D-alanyl-D-alanine → ADP + H+ + phosphate + Undecaprenyl-diphospho-N-acetylmuramoyl-(N-acetylglucosamine)-L-alanyl-D-glutaminyl-L-lysyl-D-alanyl-D-alanine | cytosol | 6.3.1.2 | BE99_RS02150 | -
HBCD: 3-hydroxybutyryl-CoA dehydrogenase | 3-hydroxyadipyl-CoA + NAD+ → 2 H+ + NADH + 3-Oxoadipyl-CoA | cytosol | 1.1.1.157 | - | -
HDG3PACT: Hexadecanoyl(palmitoyl)-glycerol-3-phosphate O-acyltransferase | Glycerol 3-phosphate + fa6coa,Iso-C16:0 CoA Isohexadecanoyl-CoA ⇌ 1-hexadecanoyl-sn-glycerol 3-phosphate + CoA | cytosol | - | BE99_RS01215 or (BE99_RS06255 and BE99_RS17220) | -
PGAMT: phosphoglucosamine mutase | D-Glucosamine 1-phosphate ⇌ D-Glucosamine 6-phosphate | cytosol | 5.4.2.10 | 1005508.3.4402_3.peg | -
SGAT: Stearoyl-glycerol-3-phosphate O-acyltransferase | Glycerol 3-phosphate + Stearoyl-CoA (n-C18:0CoA) → 1-octadecanoyl-sn-glycerol 3-phosphate + CoA | cytosol | - | BE99_RS01215 or (BE99_RS17220 and BE99_RS06255) | -
TDG3PACT: Tetradecanoyl-CoA(myristoyl)-glycerol-3-phosphate O-acyltransferase | Glycerol 3-phosphate + Tetradecanoyl-CoA (n-C14:0CoA) ⇌ 1-tetradecanoyl-sn-glycerol 3-phosphate + CoA | cytosol | - | BE99_RS01215 or (BE99_RS06255 and BE99_RS17220) | -
TDPAGTA: dTDP-4-amino-4,6-dideoxy-D-glucose transaminase | dTDP-4-dehydro-6-deoxy-alpha-D-glucose(2-) + L-glutamate → 2-Oxoglutarate + dTDP-4-amino-4,6-dideoxy-D-galactose | cytosol | 2.6.1.59 | BE99_RS02525 | -
TDPADGAT: dTDP-4-amino-4,6-dideoxy-D-glucose acetyltransferase | Acetyl-CoA + dTDP-4-amino-4,6-dideoxy-D-galactose → CoA + dTDP-4-acetamido-4,6-dideoxy-D-galactose + H+ | cytosol | 2.3.1.210 | BE99_RS02530 | -
TDPDRE: DTDP-4-Dehydrorhamnose 3, 5-Epimerase | dTDP-4-dehydro-6-deoxy-alpha-D-glucose(2-) → dTDP-4-dehydro-6-deoxy-L-mannose(2-) | cytosol | 5.1.3.13 | - | -
TECA5S140: myristoyl-lipoteichoic acid synthesis (n=24), linked, N-acetylglucosamine substituted | Myristoyllipoteichoic acid (n=24), linked, unsubstituted + 24 UDP-N-acetyl-alpha-D-glucosamine(2-) ⇌ 24 H+ + Myristoyllipoteichoic acid (n=24), linked, N-acetyl-D-glucosamine + 24 UDP | cytosol | 2.7.8.- | BE99_RS02560 | -
TECA5S160: palmitoyl-lipoteichoic acid synthesis (n=24), linked, N-acetylglucosamine substituted | Palmitoyllipoteichoic acid (n=24), linked, unsubstituted + 24 UDP-N-acetyl-alpha-D-glucosamine(2-) ⇌ 24 H+ + Palmitoyllipoteichoic acid (n=24), linked, N-acetyl-D-glucosamine + 24 UDP | cytosol | 2.7.8.- | BE99_RS02560 | -
TECA5S180: stearoyl-lipoteichoic acid synthesis (n=24), linked, N-acetylglucosamine substituted | Stearoyllipoteichoic acid (n=24), linked, unsubstituted + 24 UDP-N-acetyl-alpha-D-glucosamine(2-) ⇌ 24 H+ + Stearoyllipoteichoic acid (n=24), linked, N-acetyl-D-glucosamine + 24 UDP | cytosol | 2.7.8.- | BE99_RS02560 | -
TECA5SAI15: anteisopentadecanoyl-lipoteichoic acid synthesis (n=24), linked, N-acetylglucosamine substituted | Anteisopentadecanoyllipoteichoic acid (n=24), linked, unsubstituted + 24 UDP-N-acetyl-alpha-D-glucosamine(2-) ⇌ Anteisopentadecanoyllipoteichoic acid (n=24), linked, N-acetyl-D-glucosamine + 24 H+ + 24 UDP | cytosol | 2.7.8.- | BE99_RS02560 | -
TECA5SAI17: anteisoheptadecanoyl-lipoteichoic acid synthesis (n=24), linked, N-acetylglucosamine substituted | Anteisoheptadecanoyllipoteichoic acid (n=24), linked, unsubstituted + 24 UDP-N-acetyl-alpha-D-glucosamine(2-) ⇌ Anteisoheptadecanoyllipoteichoic acid (n=24), linked, N-acetyl-D-glucosamine + 24 H+ + 24 UDP | cytosol | 2.7.8.- | BE99_RS02560 | -
TECA5SI14: isotetradecanoyl-lipoteichoic acid synthesis (n=24), linked, N-acetylglucosamine substituted | Isotetradecanoyllipoteichoic acid (n=24), linked, unsubstituted + 24 UDP-N-acetyl-alpha-D-glucosamine(2-) ⇌ 24 H+ + Isotetradecanoyllipoteichoic acid (n=24), linked, N-acetyl-D-glucosamine + 24 UDP | cytosol | 2.7.8.- | BE99_RS02560 | -
TECA5SI15: isopentadecanoyl-lipoteichoic acid synthesis (n=24), linked, N-acetylglucosamine substituted | Isopentadecanoyllipoteichoic acid (n=24), linked, unsubstituted + 24 UDP-N-acetyl-alpha-D-glucosamine(2-) ⇌ 24 H+ + Isopentadecanoyllipoteichoic acid (n=24), linked, N-acetyl-D-glucosamine + 24 UDP | cytosol | 2.7.8.- | BE99_RS02560 | -
TECA5SI16: isohexadecanoyl-lipoteichoic acid synthesis (n=24), linked, N-acetylglucosamine substituted | Isohexadecanoyllipoteichoic acid (n=24), linked, unsubstituted + 24 UDP-N-acetyl-alpha-D-glucosamine(2-) ⇌ 24 H+ + Isohexadecanoyllipoteichoic acid (n=24), linked, N-acetyl-D-glucosamine + 24 UDP | cytosol | 2.7.8.- | BE99_RS02560 | -
TECA5SI17: isoheptadecanoyl-lipoteichoic acid synthesis (n=24), linked, N-acetylglucosamine substituted | Isoheptadecanoyllipoteichoic acid (n=24), linked, unsubstituted + 24 UDP-N-acetyl-alpha-D-glucosamine(2-) ⇌ 24 H+ + Isoheptadecanoyllipoteichoic acid (n=24), linked, N-acetyl-D-glucosamine + 24 UDP | cytosol | 2.7.8.- | BE99_RS02560 | -
UAPGR: UDP-N-acetylenolpyruvoylglucosamine reductase | H+ + NADPH + UDP-N-acetyl-3-O-(1-carboxyvinyl)-D-glucosamine → NADP+ + UDP-N-acetylmuramate | cytosol | 1.1.1.158 | BE99_RS01585 | -
UAMAS: UDP-N-acetylmuramoyl-L-alanine synthetase | L-alanine + ATP + UDP-N-acetylmuramate → ADP + H+ + phosphate + UDP-N-acetylmuramoyl-L-alanine | cytosol | 6.3.2.8 | BE99_RS23790 | -
UAMAGS: UDP-N-acetylmuramoyl-L-alanyl-D-glutamate synthetase | ATP + D-Glutamate + UDP-N-acetylmuramoyl-L-alanine → ADP + H+ + phosphate + UDP-N-acetylmuramoyl-L-alanyl-D-glutamate | cytosol | 6.3.2.9 | BE99_RS23805 | -
UAAGDS: UDP-N-acetylmuramoyl-L-alanyl-D-glutamyl-meso-2,6-diaminopimelate synthetase | meso-2,6-Diaminoheptanedioate + ATP + UDP-N-acetylmuramoyl-L-alanyl-D-glutamate → ADP + H+ + phosphate + UDP-N-acetylmuramoyl-L-alanyl-D-gamma-glutamyl-meso-2,6-diaminopimelate | cytosol | 6.3.2.13 | BE99_RS23820 | -
UGMDDS: UDP-N-acetylmuramoyl-L-alanyl-D-glutamyl-meso-2,6-diaminopimeloyl-D-alanyl-D-alanine synthetase | D-Alanyl-D-alanine + ATP + UDP-N-acetylmuramoyl-L-alanyl-D-gamma-glutamyl-meso-2,6-diaminopimelate → ADP + H+ + phosphate + UDP-N-acetylmuramoyl-L-alanyl-D-glutamyl-meso-2,6-diaminopimeloyl-D-alanyl-D-alanine | cytosol | 6.3.2.15 | - | -
PAPPT3: phospho-N-acetylmuramoyl-pentapeptide-transferase (meso-2,6-diaminopimelate) | Undecaprenyl phosphate + UDP-N-acetylmuramoyl-L-alanyl-D-glutamyl-meso-2,6-diaminopimeloyl-D-alanyl-D-alanine → Undecaprenyl-diphospho-N-acetylmuramoyl-L-alanyl-D-glutamyl-meso-2,6-diaminopimeloyl-D-alanyl-D-alanine + UMP | cytosol | 2.7.8.13 | BE99_RS23810 | -
UAGPT3: UDP-N-acetylglucosamine-N-acetylmuramyl-(pentapeptide)pyrophosphoryl-undecaprenol N-acetylglucosamine transferase | UDP-N-acetyl-alpha-D-glucosamine(2-) + Undecaprenyl-diphospho-N-acetylmuramoyl-L-alanyl-D-glutamyl-meso-2,6-diaminopimeloyl-D-alanyl-D-alanine → H+ + Undecaprenyl-diphospho-N-acetylmuramoyl-(N-acetylglucosamine)-L-ala-D-glu-meso-2,6-diaminopimeloyl-D-ala-D-ala + UDP | cytosol | 2.4.1.227 | BE99_RS23795 | -
GLNSP3: glutamine synthetase (uaagmda) | ATP + Ammonium + Undecaprenyl-diphospho-N-acetylmuramoyl-(N-acetylglucosamine)-L-ala-D-glu-meso-2,6-diaminopimeloyl-D-ala-D-ala → ADP + H+ + phosphate + Undecaprenyl-diphospho-N-acetylmuramoyl-(N-acetylglucosamine)-L-alanyl-D-glutaminyl-meso-2,6-diaminopimeloyl-D-alanyl-D-alanine | cytosol | 6.3.1.2 | BE99_RS02150 | -
PEPGLY: Peptidoglycan subunit synthesis | Peptidoglycan polymer (n-1 subunits) + H+ + Undecaprenyl-diphospho-N-acetylmuramoyl-(N-acetylglucosamine)-L-ala-D-glu-meso-2,6-diaminopimeloyl-D-ala-D-ala → Peptidoglycan polymer (n subunits) + CO2 + Undecaprenyl diphosphate | cytosol | - | BE99_RS23520 or BE99_RS04795 | -
UDCPDP: undecaprenyl-diphosphatase | H2O + Undecaprenyl diphosphate → H+ + phosphate + Undecaprenyl phosphate | cytosol | 3.6.1.27 | BE99_RS06265 | -
ACGAMT: UDP-N-acetylglucosamine:undecaprenylphosphate N-acetylglucosamine -1-phosphate transferase | UDP-N-acetyl-alpha-D-glucosamine(2-) + Undecaprenyl phosphate → UMP + Undecaprenyl diphospho N-acetyl-glucosamine | cytosol | 2.7.8.33 | BE99_RS02560 | -
PAPPT2: phospho-N-acetylmuramoyl-pentapeptide-transferase (gamma-glutamate) | UDP-N-acetylmuramoyl-L-alanyl-gamma-D-glutamyl-L-lysyl-D-alanyl-D-alanine + Undecaprenyl phosphate → Undecaprenyl-diphospho-N-acetylmuramoyl-L-alanyl-gamma-D-glutamyl-L-lysyl-D-alanyl-D-alanine + UMP | cytosol | 2.7.8.13 | BE99_RS23810 | -
UAGPT2: UDP-N-acetylglucosamine-N-acetylmuramyl-(pentapeptide)pyrophosphoryl-undecaprenol N-acetylglucosamine transferase | Undecaprenyl-diphospho-N-acetylmuramoyl-L-alanyl-gamma-D-glutamyl-L-lysyl-D-alanyl-D-alanine + UDP-N-acetyl-alpha-D-glucosamine(2-) → H+ + Undecaprenyl-diphospho-N-acetylmuramoyl-(N-acetylglucosamine)-L-alanyl-gamma-D-glutamyl-L-lysyl-D-alanyl-D-alanine + UDP | cytosol | 2.4.1.227 | BE99_RS23795 | -
GLNSP2: glutamine synthetase (uaaGgla) | ATP + Ammonium + Undecaprenyl-diphospho-N-acetylmuramoyl-(N-acetylglucosamine)-L-alanyl-gamma-D-glutamyl-L-lysyl-D-alanyl-D-alanine → ADP + H+ + phosphate + Undecaprenyl-diphospho-N-acetylmuramoyl-(N-acetylglucosamine)-L-alanyl-D-isoglutaminyl-L-lysyl-D-alanyl-D-alanine | cytosol | 6.3.1.2 | BE99_RS02150 | -
UDCPDPS: Undecaprenyl diphosphate synthase | Farnesyl diphosphate + 8 Isopentenyl diphosphate → 8 Diphosphate + Undecaprenyl diphosphate | cytosol | 2.5.1.31 | BE99_RS23405 | -
URFGTT | 2-Octaprenyl-6-methoxy-1,4-benzoquinone + S-Adenosyl-L-methionine → 2-Octaprenyl-3-methyl-6-methoxy-1,4-benzoquinone + S-Adenosyl-L-homocysteine + H+ | cytosol | 2.1.1.- | 1005508.3.5139_13.peg | -